One subsystem of Path2Models BMID000000142717, a genome-scale metabolic model of Pseudomonas aeruginosa NCGM2.S1: 1 reaction and 2 genes.
The model assigns no subsystems; reactions are grouped by the KEGG pathway of their KEGG reaction, so a group may be only a fragment of its pathway. Arrows are two-way because the pipeline did not curate directions.

reaction | equation | compartment | EC | gene rule | PMID
beta-D-Glucosyl-2-coumarinate glucohydrolase | H2O + cis-beta-D-glucosyl-2-hydroxycinnamate <=> cis-2-coumarate + D-glucopyranose | intracellular | 3.2.1.21 | NCGM2_0593 or NCGM2_2625 | -

Subsystem: Phenylpropanoid biosynthesis